AGORA2 Acinetobacter baumannii AB 2009 04 01 7: Lysine metabolism
Organism: Acinetobacter baumannii AB 2009 04 01 7
11 reactions and 17 genes.

1. 4-hydroxy-tetrahydrodipicolinate synthase
   L-Aspartate 4-semialdehyde + Pyruvate <-> 4-hydroxy-tetrahydrodipicolinate + Water + proton  (cytosol)
   Genes: 1221263.3.1419.peg or 1221263.3.632.peg or 1221263.3.694.peg

2. 4-hydroxy-tetrahydrodipicolinate reductase
   4-hydroxy-tetrahydrodipicolinate + proton + Nicotinamide adenine dinucleotide - reduced <-> Water + Nicotinamide adenine dinucleotide + 2,3,4,5-Tetrahydrodipicolinate  (cytosol)
   Genes: 1221263.3.2971.peg

3. L,L-diaminopimelate aminotransferase, EC 2.6.1.83
   LL-2,6-Diaminoheptanedioate + 2-Oxoglutarate <-> L-glutamate + Water + proton + 2,3,4,5-Tetrahydrodipicolinate  (cytosol)
   Genes: 1221263.3.297.peg

4. Acetyl-L,L-diaminopimelate aminotransferase, EC 2.6.1.-
   2-Oxoglutarate + N6-Acetyl-LL-2,6-diaminoheptanedioate <-> N Acetyl L 2 amino 6 oxopimelate + L-glutamate  (cytosol)
   Genes: 1221263.3.3156.peg or 1221263.3.3425.peg or 1221263.3.3535.peg

5. succinyldiaminopimelate transaminase, EC 2.6.1.17
   2-Oxoglutarate + N-Succinyl-LL-2,6-diaminoheptanedioate <-> L-glutamate + N-Succinyl-2-L-amino-6-oxoheptanedioate  (cytosol)
   Genes: 1221263.3.118_9.peg

6. tetrahydrodipicolinate succinylase, EC 2.3.1.117
   Water + Succinyl-CoA + 2,3,4,5-Tetrahydrodipicolinate -> Coenzyme A + N-Succinyl-2-L-amino-6-oxoheptanedioate  (cytosol)
   Genes: 1221263.3.3139.peg

7. N-acetyl-L,L-diaminopimelate deacetylase, EC 3.5.1.47
   Water + N6-Acetyl-LL-2,6-diaminoheptanedioate <-> LL-2,6-Diaminoheptanedioate + Acetate  (cytosol)
   Genes: 1221263.3.3200_17.peg

8. diaminopimelate epimerase, EC 5.1.1.7
   LL-2,6-Diaminoheptanedioate <-> meso-2,6-Diaminoheptanedioate  (cytosol)
   Genes: B759_RS0116355

9. diaminopimelate decarboxylase, EC 4.1.1.20
   meso-2,6-Diaminoheptanedioate + proton -> Carbon dioxide + L-lysine  (cytosol)
   Genes: 1221263.3.1482_22.peg or 1221263.3.1717_21.peg or 1221263.3.3370_22.peg

10. Lysine 2,3-aminomutase (EC 5.4.3.2)
   L-lysine <-> (3S)-3,6-Diaminohexanoate  (cytosol)
   Genes: B759_RS0115480

11. succinyl-diaminopimelate desuccinylase, EC 3.5.1.18
   Water + N-Succinyl-LL-2,6-diaminoheptanedioate -> LL-2,6-Diaminoheptanedioate + Succinate  (cytosol)
   Genes: 1221263.3.1746.peg

Genes: 1221263.3.297.peg, 1221263.3.2971.peg, 1221263.3.1419.peg, 1221263.3.632.peg, 1221263.3.694.peg, 1221263.3.3156.peg, 1221263.3.3425.peg, 1221263.3.3535.peg, 1221263.3.3200_17.peg, 1221263.3.1482_22.peg, 1221263.3.1717_21.peg, 1221263.3.3370_22.peg, B759_RS0116355, B759_RS0115480, 1221263.3.1746.peg, 1221263.3.118_9.peg, 1221263.3.3139.peg